One subsystem of Path2Models BMID000000141153, a genome-scale metabolic model of Chlorobium limicola (strain DSM 245 / NBRC 103803): 71 reactions and 60 genes.
The model assigns no subsystems; reactions are grouped by the KEGG pathway of their KEGG reaction, so a group may be only a fragment of its pathway. Arrows are two-way because the pipeline did not curate directions.

- UDP + ADP ⇌ ATP + UMP(2-) in the intracellular. ATP:UMP phosphotransferase (EC 2.7.4.14, 2.7.4.22, 2.7.4.25, 2.7.4.4), encoded by Clim_0426 or Clim_0348 or MetaCyc_GHUH_448_MONOMER or MetaCyc_GHUH_369_MONOMER.
- H(+) + ADP + UMP(2-) ⇌ uridine + ATP in the intracellular. ATP:uridine 5'-phosphotransferase (EC 2.7.1.48), encoded by Clim_0173.
- 2 H(+) + UDP + UMP(2-) ⇌ UTP (3-) + uridine in the intracellular. UTP:uridine 5'-phosphotransferase (EC 2.7.1.48), encoded by Clim_0173.
- H(+) + uridine + GTP ⇌ H(+) + GDP(2-) + UMP(2-) in the intracellular. GTP:uridine 5'-phosphotransferase (EC 2.7.1.48), encoded by Clim_0173.
- H(+) + cytidine + GTP ⇌ H(+) + GDP(2-) + CMP in the intracellular. GTP:cytidine 5'-phosphotransferase (EC 2.7.1.-, 2.7.1.48), encoded by Clim_0173.
- 2 H(+) + UMP(2-) + IDP ⇌ uridine + ITP(3-) in the intracellular. ITP:uridine 5'-phosphotransferase (EC 2.7.1.48), encoded by Clim_0173.
- 2 H(+) + CMP + IDP ⇌ cytidine + ITP(3-) in the intracellular. ITP:cytidine 5'-phosphotransferase (EC 2.7.1.48), encoded by Clim_0173.
- H(+) + CMP + ADP ⇌ ATP + cytidine in the intracellular. ATP:cytidine 5'-phosphotransferase (EC 2.7.1.-, 2.7.1.48, 2.7.1.76), encoded by Clim_0173.
- 2 H(+) + UDP + CMP ⇌ UTP (3-) + cytidine in the intracellular. UTP:cytidine 5'-phosphotransferase (EC 2.7.1.48), encoded by Clim_0173.
- H(+) + CMP + dADP ⇌ dATP + cytidine in the intracellular. dATP:cytidine 5'-phosphotransferase (EC 2.7.1.48), encoded by Clim_0173.
- 2 H(+) + CMP + dGDP ⇌ cytidine + dGTP(3-) in the intracellular. dGTP:cytidine 5'-phosphotransferase (EC 2.7.1.48), encoded by Clim_0173.
- 2 H(+) + dTDP + CMP ⇌ cytidine + dTTP(3-) in the intracellular. dTTP:cytidine 5'-phosphotransferase (EC 2.7.1.48), encoded by Clim_0173.
- 2 H(+) + CMP + dCDP ⇌ cytidine + dCTP(3-) in the intracellular. dCTP:cytidine 5'-phosphotransferase (EC 2.7.1.48), encoded by Clim_0173.
- 2 H(+) + CMP + dUDP ⇌ cytidine + dUTP(3-) in the intracellular. dUTP:cytidine 5'-phosphotransferase (EC 2.7.1.48), encoded by Clim_0173.
- H2O + CMP ⇌ cytidine + phosphate in the intracellular. Cytidine-5'-monophosphate phosphohydrolase (EC 3.1.3.1, 3.1.3.2, 3.1.3.5), encoded by Clim_0401.
- H(+) + H2O + cytidine ⇌ NH4(+) + uridine in the intracellular. Cytidine aminohydrolase (EC 3.5.4.5), no gene assigned.
- 2 H(+) + CTP(3-) + ADP + phosphate ⇌ UTP (3-) + NH4(+) + ATP in the intracellular. UTP:ammonia ligase (ADP-forming) (EC 6.3.4.2), encoded by Clim_0105.
- H(+) + H2O + dCMP(2-) ⇌ NH4(+) + dUMP in the intracellular. dCMP aminohydrolase (EC 3.5.4.12, 3.5.4.14), encoded by Clim_0828 or MetaCyc_GHUH_172_MONOMER or MetaCyc_GHUH_856_MONOMER or MetaCyc_GHUH_1990_MONOMER.
- H(+) + (6R)-5,10-methylenetetrahydrofolate + dUMP + NADPH ⇌ dTMP + NADP(+) + (6S)-5,6,7,8-tetrahydrofolate in the intracellular. 5,10-methylenetetrahydrofolate,NADPH:dUMP C-methyltransferase (EC 2.1.1.148), encoded by Clim_0404 or MetaCyc_GHUH_426_MONOMER.
- dTDP + ADP ⇌ dTMP + ATP in the intracellular. ATP:dTMP phosphotransferase (EC 2.7.4.12, 2.7.4.9), encoded by Clim_1510 or MetaCyc_GHUH_1546_MONOMER.
- H2O + dTMP ⇌ thymidine + phosphate in the intracellular. Thymidylate 5'-phosphohydrolase (EC 3.1.3.35, 3.1.3.5), encoded by Clim_0401.
- H(+) + dTMP + ADP ⇌ ATP + thymidine in the intracellular. ATP:thymidine 5'-phosphotransferase (EC 2.7.1.21), no gene assigned.
- thymidine + phosphate ⇌ thymine + 2-deoxy-alpha-D-ribose 1-phosphate(2-) in the intracellular. thymidine:phosphate deoxy-alpha-D-ribosyltransferase (EC 2.4.2.2, 2.4.2.4), no gene assigned.
- 2'-deoxyuridine + phosphate ⇌ uracil + 2-deoxy-alpha-D-ribose 1-phosphate(2-) in the intracellular. deoxyuridine:orthophosphate 2-deoxy-D-ribosyltransferase (EC 2.4.2.1, 2.4.2.2, 2.4.2.23, 2.4.2.4), encoded by Clim_1804.
- H(+) + H2O + cytosine ⇌ NH4(+) + uracil in the intracellular. Cytosine aminohydrolase (EC 3.5.4.1), no gene assigned.
- H(+) + H2O + dCTP(3-) ⇌ NH4(+) + dUTP(3-) in the intracellular. dCTP aminohydrolase (EC 3.5.4.13, 3.5.4.14), no gene assigned.
- 2 H(+) + dUDP + UMP(2-) ⇌ uridine + dUTP(3-) in the intracellular. dUTP:uridine 5'-phosphotransferase (EC 2.7.1.48), encoded by Clim_0173.
- thioredoxin disulfide + H2O + dUTP(3-) ⇌ UTP (3-) + thioredoxin in the intracellular. 2'-Deoxyuridine 5'-triphosphate:oxydized-thioredoxin 2'-oxidoreductase (EC 1.17.4.2), encoded by Clim_1057.
- thioredoxin + UDP ⇌ thioredoxin disulfide + H2O + dUDP in the intracellular. 2'-Deoxyuridine 5'-diphosphate:oxidized-thioredoxin 2'-oxidoreductase (EC 1.17.4.1), encoded by Clim_0539 or MetaCyc_GHUH_567_MONOMER.
- H(+) + ATP + dUDP ⇌ dUTP(3-) + ADP in the intracellular. ATP:dUDP phosphotransferase (EC 2.7.4.6), encoded by Clim_2180.
- H2O + dUTP(3-) ⇌ H(+) + diphosphate(3-) + dUMP in the intracellular. dUTP nucleotidohydrolase (EC 3.6.1.19, 3.6.1.23), encoded by Clim_0903 or Clim_1734 or Clim_2375 or MetaCyc_GHUH_935_MONOMER.
- dUDP + ADP ⇌ dUMP + ATP in the intracellular. ATP:dUMP phosphotransferase (EC 2.7.4.14, 2.7.4.22, 2.7.4.25, 2.7.4.4, 2.7.4.9, 2.7.4.-), encoded by Clim_1510.
- (6R)-5,10-methylenetetrahydrofolate + dUMP ⇌ dTMP + dihydrofolate(2-) in the intracellular. 5,10-Methylenetetrahydrofolate:dUMP C-methyltransferase (EC 2.1.1.45), no gene assigned.
- orotate + 5-phosphoribosyl diphosphate ⇌ diphosphate(3-) + orotidine 5'-phosphate(3-) in the intracellular. Orotidine-5'-phosphate:diphosphate phospho-alpha-D-ribosyl-transferase (EC 2.4.2.10), encoded by Clim_2407 or MetaCyc_GHUH_2458_MONOMER.
- H(+) + orotidine 5'-phosphate(3-) ⇌ CO(2) + UMP(2-) in the intracellular. orotidine-5'-phosphate carboxy-lyase (UMP-forming) (EC 4.1.1.23), encoded by Clim_0088 or MetaCyc_GHUH_90_MONOMER.
- H(+) + dADP + UMP(2-) ⇌ dATP + uridine in the intracellular. dATP:uridine 5'-phosphotransferase (EC 2.7.1.48), encoded by Clim_0173.
- 2 H(+) + dGDP + UMP(2-) ⇌ uridine + dGTP(3-) in the intracellular. dGTP:uridine 5'-phosphotransferase (EC 2.7.1.48), encoded by Clim_0173.
- 2 H(+) + dTDP + UMP(2-) ⇌ uridine + dTTP(3-) in the intracellular. dTTP:uridine 5'-phosphotransferase (EC 2.7.1.48), encoded by Clim_0173.
- diphosphate(3-) + DNA ⇌ dTTP(3-) + DNA in the intracellular. deoxythymidine triphosphate:DNA deoxynucleotidyltransferase (DNA-directed) (EC 2.7.7.7), encoded by Clim_0002 or Clim_0473 or Clim_0812 or Clim_1265 or Clim_1445 or Clim_1870 or Clim_2150.
- diphosphate(3-) + DNA ⇌ dCTP(3-) + DNA in the intracellular. Deoxycytidine triphosphate:DNA deoxynucleotidyltransferase (DNA-directed) (EC 2.7.7.7), encoded by Clim_0002 or Clim_0473 or Clim_0812 or Clim_1265 or Clim_1445 or Clim_1870 or Clim_2150.
- 2 H(+) + dCDP + UMP(2-) ⇌ uridine + dCTP(3-) in the intracellular. dCTP:uridine 5'-phosphotransferase (EC 2.7.1.48), encoded by Clim_0173.
- thioredoxin + CTP(3-) ⇌ thioredoxin disulfide + H2O + dCTP(3-) in the intracellular. 2'-Deoxyuridine 5'-triphosphate:oxydized-thioredoxin 2'-oxidoreductase (EC 1.17.4.2), encoded by Clim_1057.
- H(+) + ATP + dCDP ⇌ dCTP(3-) + ADP in the intracellular. ATP:dCDP phosphotransferase (EC 2.7.4.6), encoded by Clim_2180 or MetaCyc_GHUH_2229_MONOMER.
- H(+) + thioredoxin disulfide + NADPH ⇌ thioredoxin + NADP(+) in the intracellular. NADPH:oxidized-thioredoxin oxidoreductase (EC 1.6.4.5, 1.8.1.9), encoded by Clim_0814 or Clim_0901 or Clim_1719 or MetaCyc_GHUH_842_MONOMER or MetaCyc_GHUH_933_MONOMER.
- thioredoxin + CDP ⇌ thioredoxin disulfide + H2O + dCDP in the intracellular. 2'-Deoxycytidine diphosphate:oxidized-thioredoxin 2'-oxidoreductase (EC 1.17.4.1), encoded by Clim_0539.
- dCDP + ADP ⇌ dCMP(2-) + ATP in the intracellular. ATP:dCMP phosphotransferase (EC 2.7.4.14, 2.7.4.25, 2.7.4.-), encoded by Clim_0348 or MetaCyc_GHUH_369_MONOMER.
- H2O + dCMP(2-) ⇌ 2'-deoxycytidine + phosphate in the intracellular. 2'-Deoxycytidine 5'-monophosphate phosphohydrolase (EC 3.1.3.-, 3.1.3.5), encoded by Clim_0401.
- H2O + dCDP ⇌ H(+) + dCMP(2-) + phosphate in the intracellular. dCDP nucleotidohydrolase (EC 3.6.1.12, 3.6.1.15, 3.6.1.19, 3.6.1.6, 3.6.1.9), encoded by Clim_0348.
- H2O + UMP(2-) ⇌ uridine + phosphate in the intracellular. Uridine 5'-monophosphate phosphohydrolase (EC 3.1.3.1, 3.1.3.2, 3.1.3.25, 3.1.3.31, 3.1.3.5, 3.1.4.16), encoded by Clim_0401.
- uridine + phosphate ⇌ uracil + alpha-D-ribose 1-phosphate(2-) in the intracellular. Uridine:phosphate alpha-D-ribosyltransferase (EC 2.4.2.2, 2.4.2.3), no gene assigned.
- uracil + 5-phosphoribosyl diphosphate ⇌ diphosphate(3-) + UMP(2-) in the intracellular. UMP:diphosphate phospho-alpha-D-ribosyltransferase (EC 2.4.2.9), no gene assigned.
- diphosphate(3-) + A 3'-phosphopolynucleotide ⇌ UTP (3-) + A 3'-phosphopolynucleotide in the intracellular. UTP:RNA uridylyltransferase (EC 2.7.7.48, 2.7.7.52, 2.7.7.6), encoded by Clim_0196 or Clim_0197 or Clim_2202.
- UDP + A 3'-phosphopolynucleotide ⇌ A 3'-phosphopolynucleotide + phosphate in the intracellular. polyribonucleotide:phosphate uridylyltransferase (EC 2.7.7.8), encoded by Clim_0599.
- A 3'-phosphopolynucleotide + CTP(3-) ⇌ diphosphate(3-) + A 3'-phosphopolynucleotide in the intracellular. CTP:RNA cytidylyltransferase (DNA-directed) (EC 2.7.7.48, 2.7.7.6), encoded by Clim_0196 or Clim_0197 or Clim_2202.
- CDP + A 3'-phosphopolynucleotide ⇌ A 3'-phosphopolynucleotide + phosphate in the intracellular. polyribonucleotide:phosphate cytidylyltransferase (EC 2.7.7.8), encoded by Clim_0599.
- H(+) + diphosphate(3-) + UMP(2-) ⇌ UTP (3-) + H2O in the intracellular. Uridine triphosphate pyrophosphohydrolase (EC 3.1.3.31, 3.1.4.1, 3.6.1.19, 3.6.1.23, 3.6.1.8, 3.6.1.9), encoded by Clim_1734 or Clim_2375.
- H(+) + UDP + ATP ⇌ UTP (3-) + ADP in the intracellular. ATP:UDP phosphotransferase (EC 2.7.4.6), encoded by Clim_2180 or MetaCyc_GHUH_2229_MONOMER.
- 2 H(+) + CTP(3-) + ADP + L-glutamate + phosphate ⇌ UTP (3-) + H2O + ATP + L-glutamine zwitterion in the intracellular. UTP:L-glutamine amido-ligase (ADP-forming) (EC 6.3.4.2), encoded by Clim_0105 or MetaCyc_GHUH_107_MONOMER.
- H2O + 2 ATP + L-glutamine zwitterion + bicarbonate ⇌ 2 H(+) + carbamoyl phosphate(2-) + 2 ADP + L-glutamate + phosphate in the intracellular. hydrogen-carbonate:L-glutamine amido-ligase (ADP-forming, carbamate-phosphorylating) (EC 6.3.5.5), encoded by Clim_0467 or Clim_1967 or Clim_2299 or MetaCyc_GHUH_489_MONOMER or MetaCyc_GHUH_1407_MONOMER or MetaCyc_GHUH_2349_MONOMER.
- H(+) + N-carbamoyl-L-aspartate(2-) + phosphate ⇌ carbamoyl phosphate(2-) + L-aspartate(1-) in the intracellular. carbamoyl-phosphate:L-aspartate carbamoyltransferase (EC 2.1.3.2), encoded by Clim_1788 or MetaCyc_GHUH_1834_MONOMER.
- H(+) + H(+) + UDP + phosphate ⇌ UTP (3-) + H2O in the intracellular. UTP phosphohydrolase (EC 3.1.3.31, 3.1.3.8, 3.6.1.15, 3.6.1.28, 3.6.1.3, 3.6.1.39, 3.6.1.5, 3.6.1.6, 3.6.1.9, 3.6.3.44, 3.6.4.1, 3.6.4.12, 3.6.4.13, 3.6.4.2, 3.6.4.8, 3.6.4.9), no gene assigned.
- UDP + H2O ⇌ H(+) + UMP(2-) + phosphate in the intracellular. UDP phosphohydrolase (EC 3.1.3.31, 3.6.1.15, 3.6.1.22, 3.6.1.42, 3.6.1.5, 3.6.1.6, 3.6.1.9, 3.6.4.9), no gene assigned.
- H(+) + dTDP + ATP ⇌ dTTP(3-) + ADP in the intracellular. ATP:dTDP phosphotransferase (EC 2.7.4.6), encoded by Clim_2180 or MetaCyc_GHUH_2229_MONOMER.
- orotate + succinate(2-) ⇌ (S)-dihydroorotate + fumarate(2-) in the intracellular. (S)-dihydroorotate:fumarate oxidoreductase (EC 1.3.98.1), encoded by Clim_1863 or Clim_2445 or MetaCyc_GHUH_1910_MONOMER or MetaCyc_GHUH_2496_MONOMER.
- H2O + (S)-dihydroorotate ⇌ H(+) + N-carbamoyl-L-aspartate(2-) in the intracellular. (S)-dihydroorotate amidohydrolase (EC 3.5.2.3), encoded by Clim_1262 or MetaCyc_GHUH_1293_MONOMER.
- orotate + a quinol ⇌ a quinone + (S)-dihydroorotate in the intracellular. (S)-dihydroorotate:quinone oxidoreductase (EC 1.3.5.2), encoded by Clim_1863 or Clim_2445.
- H(+) + NADH(2-) + orotate ⇌ (S)-dihydroorotate + NAD(+) in the intracellular. (S)-dihydroorotate:NAD+ oxidoreductase (EC 1.3.1.14, 1.3.3.2, 1.3.99.11), encoded by Clim_1863 or Clim_2445 or MetaCyc_GHUH_1910_MONOMER or MetaCyc_GHUH_2496_MONOMER.
- H(+) + CDP + ATP ⇌ CTP(3-) + ADP in the intracellular. ATP:CDP phosphotransferase (EC 2.7.4.3, 2.7.4.6), encoded by Clim_2180 or MetaCyc_GHUH_2229_MONOMER.
- H2O + CTP(3-) ⇌ H(+) + CDP + phosphate in the intracellular. CTP phosphohydrolase (EC 3.1.3.2, 3.1.3.8, 3.1.4.16, 3.1.4.37, 3.6.1.15, 3.6.1.28, 3.6.1.3, 3.6.1.5, 3.6.1.6, 3.6.1.9, 3.6.3.44, 3.6.4.1, 3.6.4.12, 3.6.4.13, 3.6.4.2, 3.6.4.8, 3.6.4.9), no gene assigned.
- CDP + ADP ⇌ ATP + CMP in the intracellular. ATP:CMP phosphotransferase (EC 2.7.4.14, 2.7.4.25, 2.7.4.3), encoded by Clim_0348 or MetaCyc_GHUH_369_MONOMER.
- H2O + CDP ⇌ H(+) + CMP + phosphate in the intracellular. CDP phosphohydrolase (EC 3.1.3.2, 3.1.3.31, 3.1.4.16, 3.1.4.37, 3.6.1.15, 3.6.1.5, 3.6.1.6, 3.6.1.9, 3.6.4.9), no gene assigned.

Genes: Clim_0539, MetaCyc_GHUH_567_MONOMER, Clim_0426, Clim_0348, MetaCyc_GHUH_448_MONOMER, MetaCyc_GHUH_369_MONOMER, Clim_0404, MetaCyc_GHUH_426_MONOMER, Clim_0467, Clim_1967, Clim_2299, MetaCyc_GHUH_489_MONOMER, MetaCyc_GHUH_1407_MONOMER, MetaCyc_GHUH_2349_MONOMER, Clim_1788, MetaCyc_GHUH_1834_MONOMER, Clim_1262, MetaCyc_GHUH_1293_MONOMER, Clim_1863, Clim_2445, MetaCyc_GHUH_1910_MONOMER, MetaCyc_GHUH_2496_MONOMER, Clim_2407, MetaCyc_GHUH_2458_MONOMER, Clim_0599, Clim_0196, Clim_0197, Clim_2202, Clim_2180, MetaCyc_GHUH_2229_MONOMER, Clim_0105, MetaCyc_GHUH_107_MONOMER, Clim_0173, Clim_0401, Clim_0814, Clim_0901, Clim_1719, MetaCyc_GHUH_842_MONOMER, MetaCyc_GHUH_933_MONOMER, Clim_1057, Clim_0002, Clim_0473, Clim_0812, Clim_1265, Clim_1445, Clim_1870, Clim_2150, Clim_0828, MetaCyc_GHUH_172_MONOMER, MetaCyc_GHUH_856_MONOMER, MetaCyc_GHUH_1990_MONOMER, Clim_0903, Clim_1734, Clim_2375, MetaCyc_GHUH_935_MONOMER, Clim_1510, Clim_1804, MetaCyc_GHUH_1546_MONOMER, Clim_0088, MetaCyc_GHUH_90_MONOMER

Subsystem: Pyrimidine metabolism